Flavobacterium_sp__S21_bc17__testmultiplegenomes_RAST_fbamodel_SEED_model (TheMEMOLab/SalmonMicrobialGenomeAtlas_SMGA): One carbon pool by folate
Organism: Flavobacterium sp.
8 reactions and 6 genes.
The model file names no subsystems; reactions are grouped by the subsystem or pathway that their identifiers have in BiGG, VMH, KEGG or MetaCyc, so a group may be only a fragment of its pathway.

1. 5-methyltetrahydrofolate:NADP+ oxidoreductase (rxn00910_c0), EC 1.5.1.20
   NADP + 5-Methyltetrahydrofolate ⇌ NADPH + H+ + 5-10-Methylenetetrahydrofolate  (cytosol_0)
   Genes: Flavobacterium_sp._S21_bc17__testmultiplegenomes.RAST.CDS.280

2. 5,10-methylenetetrahydrofolate:NADP+ oxidoreductase (rxn00907_c0), EC 1.5.1.5
   NADP + 5-10-Methylenetetrahydrofolate ⇌ NADPH + 5-10-Methenyltetrahydrofolate  (cytosol_0)
   Genes: Flavobacterium_sp._S21_bc17__testmultiplegenomes.RAST.CDS.612

3. 5,10-Methenyltetrahydrofolate 5-hydrolase(decyclizing) (rxn01211_c0), EC 3.5.4.9
   H2O + 5-10-Methenyltetrahydrofolate ⇌ H+ + 10-Formyltetrahydrofolate  (cytosol_0)
   Genes: Flavobacterium_sp._S21_bc17__testmultiplegenomes.RAST.CDS.612

4. rxn03005 (rxn03005_c0), EC 2.1.2.2
   2 H+ + Tetrahydrofolate + N-Formyl-GAR ⇌ H2O + 5-10-Methenyltetrahydrofolate + GAR  (cytosol_0)
   Genes: Flavobacterium_sp._S21_bc17__testmultiplegenomes.RAST.CDS.3527

5. S Aminomethyldihydrolipoylprotein 6S tetrahydrofolate aminomethyltransferase ammonia forming (rxn01652_c0), EC 2.1.2.10
   H2O + 5-10-Methenyltetrahydrofolate ⇌ H+ + 5-Formyltetrahydrofolate  (cytosol_0)
   Genes: Flavobacterium_sp._S21_bc17__testmultiplegenomes.RAST.CDS.1223

6. 5-Formyltetrahydrofolate cyclo-ligase (ADP-forming) (rxn01653_c0), EC 6.3.3.2
   ATP + 5-Formyltetrahydrofolate → ADP + Phosphate + 5-10-Methenyltetrahydrofolate  (cytosol_0)
   Genes: Flavobacterium_sp._S21_bc17__testmultiplegenomes.RAST.CDS.3550

7. 5,6,7,8-Tetrahydrofolate:NADP+ oxidoreductase (rxn00686_c0), EC 1.5.1.3
   NADP + Tetrahydrofolate ⇌ NADPH + H+ + Dihydrofolate  (cytosol_0)
   Genes: Flavobacterium_sp._S21_bc17__testmultiplegenomes.RAST.CDS.243

8. Dihydrofolate:NADP+ oxidoreductase (rxn01602_c0), EC 1.5.1.3
   NADP + Dihydrofolate ⇌ NADPH + H+ + Folate  (cytosol_0)
   Genes: Flavobacterium_sp._S21_bc17__testmultiplegenomes.RAST.CDS.243

Genes: Flavobacterium_sp._S21_bc17__testmultiplegenomes.RAST.CDS.280, Flavobacterium_sp._S21_bc17__testmultiplegenomes.RAST.CDS.612, Flavobacterium_sp._S21_bc17__testmultiplegenomes.RAST.CDS.3550, Flavobacterium_sp._S21_bc17__testmultiplegenomes.RAST.CDS.3527, Flavobacterium_sp._S21_bc17__testmultiplegenomes.RAST.CDS.1223, Flavobacterium_sp._S21_bc17__testmultiplegenomes.RAST.CDS.243